A KEGG organism pathway
Organism: Rhizobium leguminosarum bv. trifolii CB782 (Prokaryotes > Bacteria > Alphaproteobacteria > Rhizobium)
Derived from the reference map by orthology, which does not show that the pathway is active here.

## Reaction sequence 1
Step 1: Pyruvate => (S)-2-Acetolactate. (S)-2-Acetolactate + CO2 <=> 2 Pyruvate (R00226, EC 2.2.1.6). Catalysed by acetolactate synthase I/II/III large subunit: RLEG12_03975, RLEG12_23785, RLEG12_24235; acetolactate synthase I/III small subunit: RLEG12_23780.
Step 2: (S)-2-Acetolactate <=> 3-Hydroxy-3-methyl-2-oxobutanoic acid (R05071, EC 1.1.1.86). Catalysed by ketol-acid reductoisomerase: RLEG12_23555.
Step 3: 3-Hydroxy-3-methyl-2-oxobutanoic acid => (R)-2,3-Dihydroxy-3-methylbutanoate. (R)-2,3-Dihydroxy-3-methylbutanoate + NADP+ <=> 3-Hydroxy-3-methyl-2-oxobutanoic acid + NADPH + H+ (R04440, EC 1.1.1.86). Catalysed by ketol-acid reductoisomerase: RLEG12_23555.
Alternative to steps 2-3: (S)-2-Acetolactate => (R)-2,3-Dihydroxy-3-methylbutanoate. (R)-2,3-Dihydroxy-3-methylbutanoate + NADP+ <=> (S)-2-Acetolactate + NADPH + H+ (R04439, EC 1.1.1.86). Catalysed by ketol-acid reductoisomerase: RLEG12_23555.
Step 4: (R)-2,3-Dihydroxy-3-methylbutanoate => 3-Methyl-2-oxobutanoic acid. (R)-2,3-Dihydroxy-3-methylbutanoate <=> 3-Methyl-2-oxobutanoic acid + H2O (R04441, EC 4.2.1.9). Catalysed by dihydroxy-acid dehydratase: RLEG12_17915.
Step 5: 3-Methyl-2-oxobutanoic acid <=> L-Valine. L-Valine + 2-Oxoglutarate <=> 3-Methyl-2-oxobutanoic acid + L-Glutamate (R01214, EC 2.6.1.42). Catalysed by branched-chain amino acid aminotransferase: RLEG12_15490, RLEG12_23535.
Step 6: New starting compound: 2-Oxobutanoate => (S)-2-Aceto-2-hydroxybutanoate. Pyruvate + 2-Oxobutanoate <=> (S)-2-Aceto-2-hydroxybutanoate + CO2 (R08648, EC 2.2.1.6). Catalysed by acetolactate synthase I/II/III large subunit: RLEG12_03975, RLEG12_23785, RLEG12_24235; acetolactate synthase I/III small subunit: RLEG12_23780.
Step 7: (S)-2-Aceto-2-hydroxybutanoate <=> (R)-3-Hydroxy-3-methyl-2-oxopentanoate (R05069, EC 1.1.1.86). Catalysed by ketol-acid reductoisomerase: RLEG12_23555.
Step 8: (R)-3-Hydroxy-3-methyl-2-oxopentanoate => (R)-2,3-Dihydroxy-3-methylpentanoate. (R)-2,3-Dihydroxy-3-methylpentanoate + NADP+ <=> (R)-3-Hydroxy-3-methyl-2-oxopentanoate + NADPH + H+ (R05068, EC 1.1.1.86). Catalysed by ketol-acid reductoisomerase: RLEG12_23555.
Step 9: (R)-2,3-Dihydroxy-3-methylpentanoate => (S)-3-Methyl-2-oxopentanoic acid. (R)-2,3-Dihydroxy-3-methylpentanoate <=> (S)-3-Methyl-2-oxopentanoic acid + H2O (R05070, EC 4.2.1.9). Catalysed by dihydroxy-acid dehydratase: RLEG12_17915.
Step 10: (S)-3-Methyl-2-oxopentanoic acid <=> L-Isoleucine. L-Isoleucine + 2-Oxoglutarate <=> (S)-3-Methyl-2-oxopentanoic acid + L-Glutamate (R02199, EC 2.6.1.42). Catalysed by branched-chain amino acid aminotransferase: RLEG12_15490, RLEG12_23535.

## Reaction sequence 2
Step 1: Oxaloacetate + Acetyl-CoA => Citrate. Citrate + CoA <=> Acetyl-CoA + H2O + Oxaloacetate (R00351, EC 2.3.3.1). Catalysed by citrate synthase: gltA (RLEG12_19460), RLEG12_20445, RLEG12_20450.
Step 2: Citrate => Isocitrate. Citrate <=> cis-Aconitate + H2O (R01325, EC 4.2.1.3). Catalysed by aconitate hydratase: RLEG12_30205. Then: Isocitrate <=> cis-Aconitate + H2O (R01900, EC 4.2.1.3). Catalysed by aconitate hydratase: RLEG12_30205. Alternatively: Citrate <=> Isocitrate (R01324, EC 4.2.1.3). Catalysed by aconitate hydratase: RLEG12_30205.
Step 3: Isocitrate => 2-Oxoglutarate. Isocitrate + NADP+ <=> Oxalosuccinate + NADPH + H+ (R01899, EC 1.1.1.42). Catalysed by isocitrate dehydrogenase: RLEG12_21190. Then: Oxalosuccinate <=> 2-Oxoglutarate + CO2 (R00268, EC 1.1.1.42). Catalysed by isocitrate dehydrogenase: RLEG12_21190. Alternatively: Isocitrate + NADP+ <=> 2-Oxoglutarate + CO2 + NADPH + H+ (R00267, EC 1.1.1.42). Catalysed by isocitrate dehydrogenase: RLEG12_21190.

## Reaction sequence 3
Step 1: L-Glutamate => N-Acetyl-L-glutamate. Acetyl-CoA + L-Glutamate <=> CoA + N-Acetyl-L-glutamate (R00259, EC 2.3.1.1). Catalysed by glutamate N-acetyltransferase / amino-acid N-acetyltransferase: RLEG12_29115.
Step 2: N-Acetyl-L-glutamate => N-Acetyl-L-glutamate 5-phosphate. ATP + N-Acetyl-L-glutamate <=> ADP + N-Acetyl-L-glutamate 5-phosphate (R02649, EC 2.7.2.8). Catalysed by acetylglutamate kinase: RLEG12_11670.
Step 3: N-Acetyl-L-glutamate 5-phosphate => N-Acetyl-L-glutamate 5-semialdehyde. N-Acetyl-L-glutamate 5-semialdehyde + Orthophosphate + NADP+ <=> N-Acetyl-L-glutamate 5-phosphate + NADPH + H+ (R03443, EC 1.2.1.38). Catalysed by N-acetyl-gamma-glutamyl-phosphate reductase: RLEG12_17205.
Step 4: N-Acetyl-L-glutamate 5-semialdehyde => N-Acetylornithine. N-Acetylornithine + 2-Oxoglutarate <=> N-Acetyl-L-glutamate 5-semialdehyde + L-Glutamate (R02283, EC 2.6.1.11). Catalysed by acetylornithine/N-succinyldiaminopimelate aminotransferase: RLEG12_12155.
Step 5: N-Acetylornithine => L-Ornithine. N-Acetylornithine + H2O <=> Acetate + L-Ornithine (R00669, EC 3.5.1.16). Catalysed by acetylornithine deacetylase: RLEG12_05280, RLEG12_09650. Alternatively: N-Acetylornithine + L-Glutamate <=> L-Ornithine + N-Acetyl-L-glutamate (R02282, EC 2.3.1.35). Catalysed by glutamate N-acetyltransferase / amino-acid N-acetyltransferase: RLEG12_29115.

## Reaction sequence 4
Step 1: 3-Methyl-2-oxobutanoic acid + Acetyl-CoA => alpha-Isopropylmalate. alpha-Isopropylmalate + CoA <=> Acetyl-CoA + 3-Methyl-2-oxobutanoic acid + H2O (R01213, EC 2.3.3.13). Catalysed by 2-isopropylmalate synthase: RLEG12_16510, RLEG12_25245.
Step 2: alpha-Isopropylmalate => (2R,3S)-3-Isopropylmalate. alpha-Isopropylmalate <=> 2-Isopropylmaleate + H2O (R03968, EC 4.2.1.33). Catalysed by 3-isopropylmalate/(R)-2-methylmalate dehydratase large subunit: RLEG12_30320; 3-isopropylmalate/(R)-2-methylmalate dehydratase small subunit: RLEG12_31075. Then: (2R,3S)-3-Isopropylmalate <=> 2-Isopropylmaleate + H2O (R04001, EC 4.2.1.33). Catalysed by 3-isopropylmalate/(R)-2-methylmalate dehydratase large subunit: RLEG12_30320; 3-isopropylmalate/(R)-2-methylmalate dehydratase small subunit: RLEG12_31075.
Step 3: (2R,3S)-3-Isopropylmalate => 4-Methyl-2-oxopentanoate. (2R,3S)-3-Isopropylmalate + NAD+ <=> (2S)-2-Isopropyl-3-oxosuccinate + NADH + H+ (R04426, EC 1.1.1.85). Catalysed by 3-isopropylmalate dehydrogenase: RLEG12_31085. Then: 4-Methyl-2-oxopentanoate + CO2 <=> (2S)-2-Isopropyl-3-oxosuccinate (R01652). Non-enzymatic.

## Reaction sequence 5 (genes listed for only part of it)
Step 1: Pyruvate => (R)-2-Methylmalate. Reaction R07399. No gene is listed for this step.
Step 2: (R)-2-Methylmalate => 2-Methylmaleate. (R)-2-Methylmalate <=> 2-Methylmaleate + H2O (R03896, EC 4.2.1.35). Catalysed by 3-isopropylmalate/(R)-2-methylmalate dehydratase large subunit: RLEG12_30320; 3-isopropylmalate/(R)-2-methylmalate dehydratase small subunit: RLEG12_31075.
Step 3: 2-Methylmaleate => D-erythro-3-Methylmalate. 2-Methylmaleate + H2O <=> D-erythro-3-Methylmalate (R03898, EC 4.2.1.35). Catalysed by 3-isopropylmalate/(R)-2-methylmalate dehydratase large subunit: RLEG12_30320; 3-isopropylmalate/(R)-2-methylmalate dehydratase small subunit: RLEG12_31075.
Step 4: D-erythro-3-Methylmalate => 2-Oxobutanoate. 2-Oxobutanoate + CO2 + NADH + H+ <=> D-erythro-3-Methylmalate + NAD+ (R00994, EC 1.1.1.85). Catalysed by 3-isopropylmalate dehydrogenase: RLEG12_31085.

## Further reactions
L-Aspartate => 4-Phospho-L-aspartate. ATP + L-Aspartate <=> ADP + 4-Phospho-L-aspartate (R00480, EC 2.7.2.4). Catalysed by aspartate kinase: RLEG12_29060.
4-Phospho-L-aspartate => L-Aspartate 4-semialdehyde. L-Aspartate 4-semialdehyde + Orthophosphate + NADP+ <=> 4-Phospho-L-aspartate + NADPH + H+ (R02291, EC 1.2.1.11). Catalysed by aspartate-semialdehyde dehydrogenase: RLEG12_31125.
Links 2-Oxoglutarate + L-Phenylalanine and L-Glutamate + Phenylpyruvate. L-Phenylalanine + 2-Oxoglutarate <=> Phenylpyruvate + L-Glutamate (R00694, EC 2.6.1.1). Catalysed by aspartate aminotransferase: RLEG12_05755, RLEG12_24890.
Links 2-Oxoglutarate + L-Tyrosine and L-Glutamate + 3-(4-Hydroxyphenyl)pyruvate. L-Tyrosine + 2-Oxoglutarate <=> 3-(4-Hydroxyphenyl)pyruvate + L-Glutamate (R00734, EC 2.6.1.1). Catalysed by aspartate aminotransferase: RLEG12_05755, RLEG12_24890.
2-Oxoglutarate => Succinyl-CoA. 2-Oxoglutarate + CoA + NAD+ <=> Succinyl-CoA + CO2 + NADH + H+ (R08549, EC 1.2.1.105). Catalysed by 2-oxoglutarate dehydrogenase E1 component: sucA (RLEG12_29845); dihydrolipoyl dehydrogenase: RLEG12_05220, RLEG12_19520, RLEG12_29810; 2-oxoglutarate dehydrogenase E2 component (dihydrolipoamide succinyltransferase): RLEG12_29835.
2-Oxoadipate => Glutaryl-CoA. 2-Oxoadipate + CoA + NAD+ <=> Glutaryl-CoA + CO2 + NADH + H+ (R01933, EC 1.2.1.-). Catalysed by dihydrolipoyl dehydrogenase: RLEG12_05220, RLEG12_19520, RLEG12_29810; 2-oxoglutarate dehydrogenase E2 component (dihydrolipoamide succinyltransferase): RLEG12_29835.
Pyruvate => Acetyl-CoA. Pyruvate + CoA + NAD+ <=> Acetyl-CoA + CO2 + NADH + H+ (R00209, EC 1.2.1.104). Catalysed by pyruvate dehydrogenase E1 component subunit alpha: RLEG12_19495; pyruvate dehydrogenase E1 component subunit beta: RLEG12_19500; dihydrolipoyl dehydrogenase: RLEG12_05220, RLEG12_19520, RLEG12_29810; pyruvate dehydrogenase E2 component (dihydrolipoyllysine-residue acetyltransferase): RLEG12_19505.
3-Methyl-2-oxobutanoic acid => 2-Methylpropanoyl-CoA. 3-Methyl-2-oxobutanoic acid + CoA + NAD+ <=> 2-Methylpropanoyl-CoA + CO2 + NADH + H+ (R01210, EC 1.2.1.25). Catalysed by 2-oxoisovalerate dehydrogenase E1 component subunit alpha: RLEG12_05205; 2-oxoisovalerate dehydrogenase E1 component subunit beta: RLEG12_05210; dihydrolipoyl dehydrogenase: RLEG12_05220, RLEG12_19520, RLEG12_29810; 2-oxoisovalerate dehydrogenase E2 component (dihydrolipoyl transacylase): RLEG12_05215.
2-Oxobutanoate <=> (S)-2-Aminobutanoate. (S)-2-Aminobutanoate + 2-Oxoglutarate <=> 2-Oxobutanoate + L-Glutamate (R10991, EC 2.6.1.42). Catalysed by branched-chain amino acid aminotransferase: RLEG12_15490, RLEG12_23535.
(S)-3-Methyl-2-oxopentanoic acid => (S)-2-Methylbutanoyl-CoA. (S)-3-Methyl-2-oxopentanoic acid + CoA + NAD+ <=> (S)-2-Methylbutanoyl-CoA + CO2 + NADH + H+ (R03171, EC 1.2.1.25). Catalysed by 2-oxoisovalerate dehydrogenase E1 component subunit alpha: RLEG12_05205; 2-oxoisovalerate dehydrogenase E1 component subunit beta: RLEG12_05210; dihydrolipoyl dehydrogenase: RLEG12_05220, RLEG12_19520, RLEG12_29810; 2-oxoisovalerate dehydrogenase E2 component (dihydrolipoyl transacylase): RLEG12_05215.
Oxaloacetate <=> L-Aspartate. L-Aspartate + 2-Oxoglutarate <=> Oxaloacetate + L-Glutamate (R00355, EC 2.6.1.1). Catalysed by aspartate aminotransferase: RLEG12_05755, RLEG12_24890.
alpha-Isopropylmalate => (2R,3S)-3-Isopropylmalate. (2R,3S)-3-Isopropylmalate <=> alpha-Isopropylmalate (R10170, EC 4.2.1.33). Catalysed by 3-isopropylmalate/(R)-2-methylmalate dehydratase large subunit: RLEG12_30320; 3-isopropylmalate/(R)-2-methylmalate dehydratase small subunit: RLEG12_31075.
(2R,3S)-3-Isopropylmalate => 4-Methyl-2-oxopentanoate. (2R,3S)-3-Isopropylmalate + NAD+ <=> 4-Methyl-2-oxopentanoate + CO2 + NADH + H+ (R10052, EC 1.1.1.85). Catalysed by 3-isopropylmalate dehydrogenase: RLEG12_31085.
4-Methyl-2-oxopentanoate <=> L-Leucine. L-Leucine + 2-Oxoglutarate <=> 4-Methyl-2-oxopentanoate + L-Glutamate (R01090, EC 2.6.1.42). Catalysed by branched-chain amino acid aminotransferase: RLEG12_15490, RLEG12_23535.
4-Methyl-2-oxopentanoate => 3-Methylbutanoyl-CoA. 4-Methyl-2-oxopentanoate + CoA + NAD+ <=> 3-Methylbutanoyl-CoA + CO2 + NADH + H+ (R01651, EC 1.2.1.25). Catalysed by 2-oxoisovalerate dehydrogenase E1 component subunit alpha: RLEG12_05205; 2-oxoisovalerate dehydrogenase E1 component subunit beta: RLEG12_05210; dihydrolipoyl dehydrogenase: RLEG12_05220, RLEG12_19520, RLEG12_29810; 2-oxoisovalerate dehydrogenase E2 component (dihydrolipoyl transacylase): RLEG12_05215.
2-(2'-Methylthio)ethylmalic acid <=> 3-(2'-Methylthio)ethylmalic acid (R08620, EC 4.2.1.170). Catalysed by 3-isopropylmalate/(R)-2-methylmalate dehydratase large subunit: RLEG12_30320.
Links 2-Oxo-5-methylthiopentanoic acid and Homomethionine. 2-Oxo-5-methylthiopentanoic acid + L-Amino acid <=> Homomethionine + 2-Oxo acid (R08622, EC 2.6.1.-). Catalysed by branched-chain amino acid aminotransferase: RLEG12_15490, RLEG12_23535.
2-(3'-Methylthio)propylmalic acid <=> 3-(3'-Methylthio)propylmalic acid (R08624, EC 4.2.1.170). Catalysed by 3-isopropylmalate/(R)-2-methylmalate dehydratase large subunit: RLEG12_30320.
Links 2-Oxo-6-methylthiohexanoic acid and Dihomomethionine. 2-Oxo-6-methylthiohexanoic acid + L-Amino acid <=> Dihomomethionine + 2-Oxo acid (R08626, EC 2.6.1.-). Catalysed by branched-chain amino acid aminotransferase: RLEG12_15490, RLEG12_23535.
2-(4'-Methylthio)butylmalic acid <=> 3-(4'-Methylthio)butylmalic acid (R08628, EC 4.2.1.170). Catalysed by 3-isopropylmalate/(R)-2-methylmalate dehydratase large subunit: RLEG12_30320.
2-(5'-Methylthio)pentylmalic acid <=> 3-(5'-Methylthio)pentylmalic acid (R08634, EC 4.2.1.170). Catalysed by 3-isopropylmalate/(R)-2-methylmalate dehydratase large subunit: RLEG12_30320.
2-(6'-Methylthio)hexylmalic acid <=> 3-(6'-Methylthio)hexylmalic acid (R08641, EC 4.2.1.170). Catalysed by 3-isopropylmalate/(R)-2-methylmalate dehydratase large subunit: RLEG12_30320.
2-(7'-Methylthio)heptylmalic acid <=> 3-(7'-Methylthio)heptylmalic acid (R08645, EC 4.2.1.170). Catalysed by 3-isopropylmalate/(R)-2-methylmalate dehydratase large subunit: RLEG12_30320.

Name of this pathway: 2-Oxocarboxylic acid metabolism - Rhizobium leguminosarum bv. trifolii CB782
KEGG pathway rlu01210
Class: Pathway map

## Modules complete in this genome
Valine/isoleucine biosynthesis, pyruvate => valine / 2-oxobutanoate => isoleucine (M00019)
Ornithine biosynthesis, glutamate => ornithine (M00028)
Citrate cycle, first carbon oxidation, oxaloacetate => 2-oxoglutarate (M00010)
Citrate cycle, second carbon oxidation, 2-oxoglutarate => oxaloacetate (M00011)
Leucine biosynthesis, 2-oxoisovalerate => 2-oxoisocaproate (M00432)
Pyruvate oxidation, pyruvate => acetyl-CoA (M00307)
